model_updatedBiggDatabase (BioSystemsUM/bit-analysis): Reactions with no subsystem (part 3 of 8)
Organism: an organism or community that the file does not name
1009 reactions and 520 genes.

- pi c Phosphate + thymd c Thymidine C10H14N2O5 <-> thym c Thymine C5H6N2O2 + 2dr1p c 2-Deoxy-D-ribose 1-phosphate in the cytosol. pi c+thymd c⇌2dr1p c+thym c (EC 2.4.2.2, 2.4.2.4), encoded by NP_217831.
- pi c Phosphate + ppcoa c Propanoyl-CoA -> ppap c Propanoyl phosphate + coa c Coenzyme A in the cytosol. pi c+ppcoa c→coa c+ppap c (EC 2.3.1.8, 2.3.1.222), encoded by NP_214922.
- crn c L-Carnitine + atp c ATP C10H12N5O13P3 + coa c Coenzyme A -> pi c Phosphate + adp c ADP C10H12N5O10P2 + crncoa c L-Carnitinyl-CoA in the cytosol. atp c+coa c+crn c→adp c+crncoa c+pi c, encoded by NP_214633 or NP_215722 or NP_214728 or YP_177983 or NP_214784 or NP_216900 or NP_215574 or NP_215065 or NP_218078 or NP_214680 or NP_214613 or NP_217021 or NP_217605.
- crncoa c L-Carnitinyl-CoA <-> ctbtcoa c Crotonobetainyl-CoA + h2o c H2O H2O in the cytosol. crncoa c⇌ctbtcoa c+h2o c (EC 4.2.1.149), encoded by NP_215420 or NP_215586 or NP_215658 or NP_215062 or NP_215486 or NP_215657 or NP_218033 or NP_214736 or NP_218291.
- ctbtcoa c Crotonobetainyl-CoA + crn c L-Carnitine <-> ctbt c Crotonobetaine + crncoa c L-Carnitinyl-CoA in the cytosol. crn c+ctbtcoa c⇌crncoa c+ctbt c (EC 2.8.3.21), encoded by NP_215659 or NP_215370.
- bbtcoa c Gamma-butyrobetainyl-CoA + crn c L-Carnitine <-> gbbtn c Gamma-butyrobetaine + crncoa c L-Carnitinyl-CoA in the cytosol. bbtcoa c+crn c⇌crncoa c+gbbtn c (EC 2.8.3.21), encoded by NP_215659 or NP_215370.
- crncoa c L-Carnitinyl-CoA <-> crnDcoa c D-carnitinyl-CoA in the cytosol. crncoa c⇌crnDcoa c, encoded by NP_215420 or NP_215586 or NP_215658 or NP_215062 or NP_215486 or NP_215657 or NP_218033 or NP_214736 or NP_218291.
- ctbt c Crotonobetaine + atp c ATP C10H12N5O13P3 + coa c Coenzyme A -> ctbtcoa c Crotonobetainyl-CoA + pi c Phosphate + adp c ADP C10H12N5O10P2 in the cytosol. atp c+coa c+ctbt c→adp c+ctbtcoa c+pi c, encoded by NP_214633 or NP_215722 or NP_214728 or YP_177983 or NP_214784 or NP_216900 or NP_215574 or NP_215065 or NP_218078 or NP_214680 or NP_214613 or NP_217021 or NP_217605.
- hkmpp c 2-Hydroxy-3-keto-5-methylthiopentenyl-1-phosphate + h2o c H2O H2O <-> pi c Phosphate + dhmtp c 1,2-Dihydroxy-5-(methylthio)pent-1-en-3-one in the cytosol. h2o c+hkmpp c⇌pi c+dhmtp c (EC 3.1.3.77, 3.1.3.87), no gene assigned.
- succ c Succinate + atp c ATP C10H12N5O13P3 + coa c Coenzyme A <-> pi c Phosphate + adp c ADP C10H12N5O10P2 + succoa c Succinyl-CoA in the cytosol. atp c+coa c+succ c⇌adp c+pi c+succoa c (EC 6.2.1.5), encoded by NP_215466 and NP_215467.
- asptrna asn c L-Aspartyl-tRNA(Asn) + atp c ATP C10H12N5O13P3 + h2o c H2O H2O + gln L c L-Glutamine <-> asntrna c L-Asparaginyl-tRNA(Asn) + pi c Phosphate + adp c ADP C10H12N5O10P2 + h c H+ + glu L c L-Glutamate in the cytosol. atp c+gln L c+h2o c+asptrna asn c⇌adp c+asntrna c+glu L c+h c+pi c (EC 6.3.5.6), no gene assigned.
- akg c 2-Oxoglutarate + h c H+ + nadh c Nicotinamide adenine dinucleotide - reduced + gln L c L-Glutamine <-> 2 glu L c L-Glutamate + nad c Nicotinamide adenine dinucleotide in the cytosol. akg c+gln L c+h c+nadh c⇌2.0glu L c+nad c (EC 1.4.1.14), encoded by NP_218375 and NP_218376.
- trnaglu c TRNA (Glu) + glu L c L-Glutamate + atp c ATP C10H12N5O13P3 -> amp c AMP C10H12N5O7P + ppi c Diphosphate + glutrna c L-Glutamyl-tRNA(Glu) in the cytosol. atp c+glu L c+trnaglu c→amp c+glutrna c+ppi c (EC 6.1.1.17, 6.1.1.24), encoded by YP_177915.
- h c H+ + nadph c Nicotinamide adenine dinucleotide phosphate - reduced + glutrna c L-Glutamyl-tRNA(Glu) -> trnaglu c TRNA (Glu) + nadp c Nicotinamide adenine dinucleotide phosphate + glu1sa c L-Glutamate 1-semialdehyde in the cytosol. glutrna c+h c+nadph c→glu1sa c+nadp c+trnaglu c (EC 1.2.1.70), encoded by NP_215023.
- glu1sa c L-Glutamate 1-semialdehyde <-> 5aop c 5-Amino-4-oxopentanoate in the cytosol. glu1sa c⇌5aop c (EC 5.4.3.8), encoded by NP_215038.
- 2 5aop c 5-Amino-4-oxopentanoate -> h c H+ + ppbng c Porphobilinogen + 2 h2o c H2O H2O in the cytosol. 2.05aop c→h c+2.0h2o c+ppbng c (EC 4.2.1.24), encoded by NP_215026.
- mql8 c Menaquinol 8 + h c H+ + tmao c Trimethylamine N-oxide -> tma c Trimethylamine + mqn8 c Menaquinone 8 + h2o c H2O H2O in the cytosol. h c+mql8 c+tmao c→h2o c+mqn8 c+tma c, no gene assigned.
- mqn8 c Menaquinone 8 + dhor S c (S)-Dihydroorotate -> mql8 c Menaquinol 8 + orot c Orotate C5H3N2O4 in the cytosol. dhor S c+mqn8 c→mql8 c+orot c, encoded by NP_216655.
- mql8 c Menaquinol 8 + fum c Fumarate -> mqn8 c Menaquinone 8 + succ c Succinate in the cytosol. fum c+mql8 c→mqn8 c+succ c, no gene assigned.
- mqn8 c Menaquinone 8 + asp L c L-Aspartate -> mql8 c Menaquinol 8 + h c H+ + iasp c Iminoaspartate in the cytosol. asp L c+mqn8 c→h c+iasp c+mql8 c, encoded by NP_214762 or NP_216111 or NP_217835 or NP_216068.
- h c H+ + nadh c Nicotinamide adenine dinucleotide - reduced + 3ohodcoa c 3-Oxooctadecanoyl-CoA <-> nad c Nicotinamide adenine dinucleotide + 3hodcoa c (S)-3-Hydroxyoctadecanoyl-CoA in the cytosol. 3ohodcoa c+h c+nadh c⇌3hodcoa c+nad c (EC 1.1.1.35), encoded by NP_215375.
- nad c Nicotinamide adenine dinucleotide + 3hodcoa c (S)-3-Hydroxyoctadecanoyl-CoA -> h c H+ + nadh c Nicotinamide adenine dinucleotide - reduced + 3ohodcoa c 3-Oxooctadecanoyl-CoA in the cytosol. 3hodcoa c+nad c→3ohodcoa c+h c+nadh c (EC 1.1.1.35), encoded by NP_215375.
- 3ohodcoa c 3-Oxooctadecanoyl-CoA + coa c Coenzyme A -> accoa c Acetyl-CoA + pmtcoa c Palmitoyl-CoA (n-C16:0CoA) in the cytosol. 3ohodcoa c+coa c→accoa c+pmtcoa c, encoded by NP_218073 or NP_218063 or NP_215374 or NP_215839 or NP_214757 or NP_215590.
- accoa c Acetyl-CoA + glyc3p c Glycerol 3-phosphate -> aglp2 c 2-acyl-sn-glycerol 3-phosphate + coa c Coenzyme A in the cytosol. accoa c+glyc3p c→coa c+aglp2 c, encoded by NP_218073 or NP_218063 or NP_215374 or NP_215839 or NP_214757 or NP_214776 or NP_215590.
- pheacgly c Phenylacetylglycine + coa c Coenzyme A <-> gly c Glycine + phaccoa c Phenylacetyl-CoA in the cytosol. coa c+pheacgly c⇌gly c+phaccoa c, encoded by NP_218073 or NP_218063 or NP_215374 or NP_215839 or NP_214757 or NP_214776 or NP_215590.
- gly c Glycine + nad c Nicotinamide adenine dinucleotide + thf c 5,6,7,8-Tetrahydrofolate -> nadh c Nicotinamide adenine dinucleotide - reduced + co2 c CO2 CO2 + mlthf c 5,10-Methylenetetrahydrofolate + nh4 c Ammonium in the cytosol. gly c+nad c+thf c→co2 c+mlthf c+nadh c+nh4 c (EC 1.8.1.4, 1.4.4.2, 2.1.2.10), encoded by NP_216727 and NP_217229 and NP_217820 and NP_216342 and YP_177756 and YP_177910 and NP_216348 and NP_214976.
- nadp c Nicotinamide adenine dinucleotide phosphate + mlthf c 5,10-Methylenetetrahydrofolate <-> nadph c Nicotinamide adenine dinucleotide phosphate - reduced + methf c 5,10-Methenyltetrahydrofolate in the cytosol. mlthf c+nadp c⇌methf c+nadph c (EC 1.5.1.5), encoded by NP_217873.
- h2o c H2O H2O + methf c 5,10-Methenyltetrahydrofolate <-> h c H+ + 10fthf c 10-Formyltetrahydrofolate in the cytosol. h2o c+methf c⇌10fthf c+h c (EC 3.5.4.9, 1.5.1.15), encoded by NP_217873.
- mettrna c L-Methionyl-tRNA (Met) + 10fthf c 10-Formyltetrahydrofolate -> h c H+ + thf c 5,6,7,8-Tetrahydrofolate + fmettrna c N-Formylmethionyl-tRNA in the cytosol. 10fthf c+mettrna c→fmettrna c+h c+thf c (EC 2.1.2.9), encoded by NP_215922.
- 2 h c H+ + urea c Urea CH4N2O + h2o c H2O H2O <-> co2 c CO2 CO2 + 2 nh4 c Ammonium in the cytosol. 2.0h c+h2o c+urea c⇌co2 c+2.0nh4 c (EC 3.5.1.5), encoded by NP_216364 and NP_216365 and NP_216366.
- uaagmda c Undecaprenyl-diphospho-N-acetylmuramoyl-(N-acetylglucosamine)-L-ala-D-glu-meso-2,6-diaminopimeloyl-D-ala-D-ala + atp c ATP C10H12N5O13P3 + nh4 c Ammonium -> pi c Phosphate + adp c ADP C10H12N5O10P2 + h c H+ + uaagtmda c Undecaprenyl-diphospho-N-acetylmuramoyl-(N-acetylglucosamine)-L-alanyl-D-glutaminyl-meso-2,6-diaminopimeloyl-D-alanyl-D-alanine in the cytosol. atp c+nh4 c+uaagmda c→adp c+h c+pi c+uaagtmda c (EC 6.3.1.2), encoded by NP_216738 or NP_216736 or NP_217376.
- h c H+ + nadph c Nicotinamide adenine dinucleotide phosphate - reduced + malcoa c Malonyl CoA C24H33N7O19P3S -> nadp c Nicotinamide adenine dinucleotide phosphate + 3opcoa c 3-oxopropionyl-CoA + h2o c H2O H2O in the cytosol. h c+malcoa c+nadph c→h2o c+nadp c+3opcoa c, no gene assigned.
- h c H+ + nadph c Nicotinamide adenine dinucleotide phosphate - reduced + 3opcoa c 3-oxopropionyl-CoA -> 3hpcoa c 3-Hydroxypropionyl-CoA + nadp c Nicotinamide adenine dinucleotide phosphate in the cytosol. h c+nadph c+3opcoa c→nadp c+3hpcoa c, no gene assigned.
- 3hpcoa c 3-Hydroxypropionyl-CoA <-> prpncoa c Propenoyl-CoA + h2o c H2O H2O in the cytosol. 3hpcoa c⇌h2o c+prpncoa c (EC 4.2.1.17, 4.2.1.116), encoded by NP_215988 or NP_215420 or NP_215486 or NP_218033 or NP_215187 or NP_217347 or NP_214736 or NP_217555 or NP_218291 or NP_217195 or NP_214970 or NP_217002 or NP_215586 or NP_215658 or NP_215375 or NP_215657 or NP_215587 or NP_215062 or YP_177745 or NP_218067.
- nadp c Nicotinamide adenine dinucleotide phosphate + ppcoa c Propanoyl-CoA <-> h c H+ + nadph c Nicotinamide adenine dinucleotide phosphate - reduced + prpncoa c Propenoyl-CoA in the cytosol. nadp c+ppcoa c⇌h c+nadph c+prpncoa c (EC 1.3.1.84), no gene assigned.
- 2 h c H+ + 3sala c 3-Sulfino-L-alanine -> ala L c L-Alanine + so2 c Sulfur dioxide in the cytosol. 3sala c+2.0h c→ala L c+so2 c (EC 4.1.1.12, 4.4.1.1), encoded by NP_218295 or NP_215980 or NP_217541.
- mmtsa c (S)-Methylmalonate semialdehyde + ala L c L-Alanine <-> aibut c L-3-Aminoisobutanoate + pyr c Pyruvate in the cytosol. ala L c+mmtsa c⇌pyr c+aibut c, encoded by NP_216171 or NP_216084 or NP_217846.
- pyr c Pyruvate + q8 c Ubiquinone-8 + h2o c H2O H2O -> ac c Acetate + co2 c CO2 CO2 + q8h2 c Ubiquinol-8 in the cytosol. h2o c+pyr c+q8 c→ac c+co2 c+q8h2 c, encoded by NP_214632 or NP_216336 or YP_177917 or NP_217987.
- pyr c Pyruvate + 2ahethmpp_c_2-(alpha-Hydroxyethyl)thiamine diphosphate -> thmpp c Thiamine diphosphate + alac S c (S)-2-Acetolactate in the cytosol. pyr c+2ahethmpp c→alac S c+thmpp c, encoded by (NP_217012 and NP_217013 and NP_215358) or NP_215368 or YP_177917 or NP_217987 or NP_217518 or NP_216757.
- h c H+ + pyr c Pyruvate + thmpp c Thiamine diphosphate -> co2 c CO2 CO2 + 2ahethmpp_c_2-(alpha-Hydroxyethyl)thiamine diphosphate in the cytosol. h c+pyr c+thmpp c→co2 c+2ahethmpp c, no gene assigned.
- adp c ADP C10H12N5O10P2 + h c H+ + thmpp c Thiamine diphosphate -> pi c Phosphate + athtp c Adenosine thiamine triphosphate in the cytosol. adp c+h c+thmpp c→athtp c+pi c, no gene assigned.
- skm5p c Shikimate 5-phosphate + pep c Phosphoenolpyruvate <-> pi c Phosphate + 3psme c 5-O-(1-Carboxyvinyl)-3-phosphoshikimate in the cytosol. pep c+skm5p c⇌3psme c+pi c (EC 2.5.1.19), encoded by NP_217744.
- 3psme c 5-O-(1-Carboxyvinyl)-3-phosphoshikimate -> pi c Phosphate + chor c Chorismate in the cytosol. 3psme c→chor c+pi c (EC 4.2.3.5), encoded by NP_217056.
- chor c Chorismate + gln L c L-Glutamine -> 4adcho c 4-amino-4-deoxychorismate + glu L c L-Glutamate in the cytosol. chor c+gln L c→4adcho c+glu L c (EC 2.6.1.85), encoded by YP_177615 and NP_216125.
- akg c 2-Oxoglutarate + tyr L c L-Tyrosine <-> glu L c L-Glutamate + 34hpp c 3-(4-Hydroxyphenyl)pyruvate in the cytosol. akg c+tyr L c⇌34hpp c+glu L c (EC 2.6.1.57, 2.6.1.5, 2.6.1.1, 2.6.1.9), encoded by NP_218082 or YP_177823 or NP_216810 or NP_214589 or NP_215373 or NP_218289.
- akg c 2-Oxoglutarate + val L c L-Valine <-> 3mob c 3-Methyl-2-oxobutanoate + glu L c L-Glutamate in the cytosol. akg c+val L c⇌3mob c+glu L c (EC 2.6.1.6, 2.6.1.42), encoded by NP_216726 or NP_215488 or NP_217017.
- 3mob c 3-Methyl-2-oxobutanoate + mlthf c 5,10-Methylenetetrahydrofolate + h2o c H2O H2O -> thf c 5,6,7,8-Tetrahydrofolate + 2dhp c 2-Dehydropantoate in the cytosol. 3mob c+h2o c+mlthf c→2dhp c+thf c (EC 2.1.2.11), encoded by NP_216741.
- h c H+ + nadph c Nicotinamide adenine dinucleotide phosphate - reduced + 2dhp c 2-Dehydropantoate -> nadp c Nicotinamide adenine dinucleotide phosphate + pant R c (R)-Pantoate in the cytosol. 2dhp c+h c+nadph c→nadp c+pant R c (EC 1.1.1.169), encoded by NP_217517.
- nadph c Nicotinamide adenine dinucleotide phosphate - reduced + hgentis c Homogentisate C8H7O4 + o2 c O2 O2 <-> co2 c CO2 CO2 + nadp c Nicotinamide adenine dinucleotide phosphate + genald c Genald in the cytosol. nadph c+o2 c+hgentis c⇌co2 c+nadp c+genald c, no gene assigned.
- nadph c Nicotinamide adenine dinucleotide phosphate - reduced + rdxo c Rubredoxin oxidized <-> h c H+ + nadp c Nicotinamide adenine dinucleotide phosphate + rdxr c Rubredoxin reduced in the cytosol. nadph c+rdxo c⇌h c+nadp c+rdxr c, encoded by NP_215202 or NP_216385.
- h c H+ + nadh c Nicotinamide adenine dinucleotide - reduced + 2dmmq8 c 2-Demethylmenaquinone 8 -> 2dmmql8 c 2-Demethylmenaquinol 8 + nad c Nicotinamide adenine dinucleotide in the cytosol. 2dmmq8 c+h c+nadh c→2dmmql8 c+nad c, encoded by NP_214906 or NP_216370.
- 2dmmql8 c 2-Demethylmenaquinol 8 + dmso c Dimethyl sulfoxide -> 2dmmq8 c 2-Demethylmenaquinone 8 + dms c Dimethyl sulfide + h2o c H2O H2O in the cytosol. 2dmmql8 c+dmso c→2dmmq8 c+dms c+h2o c, no gene assigned.
- 2dmmq8 c 2-Demethylmenaquinone 8 + glyclt c Glycolate C2H3O3 -> 2dmmql8 c 2-Demethylmenaquinol 8 + glx c Glyoxylate in the cytosol. 2dmmq8 c+glyclt c→2dmmql8 c+glx c, no gene assigned.
- 2dmmql8 c 2-Demethylmenaquinol 8 + amet c S-Adenosyl-L-methionine -> ahcys c S-Adenosyl-L-homocysteine + mql8 c Menaquinol 8 + h c H+ in the cytosol. 2dmmql8 c+amet c→ahcys c+h c+mql8 c (EC 2.1.1.163), encoded by YP_177738.
- h c H+ + 4ppcys c N-((R)-4-Phosphopantothenoyl)-L-cysteine -> pan4p c Pantetheine 4'-phosphate + co2 c CO2 CO2 in the cytosol. 4ppcys c+h c→co2 c+pan4p c (EC 4.1.1.36), encoded by NP_215907.
- pan4p c Pantetheine 4'-phosphate + h c H+ + atp c ATP C10H12N5O13P3 -> ppi c Diphosphate + dpcoa c Dephospho-CoA in the cytosol. atp c+h c+pan4p c→dpcoa c+ppi c (EC 2.7.7.3), encoded by NP_217481.
- h c H+ + nadh c Nicotinamide adenine dinucleotide - reduced + tpalm2eACP c Trans-Hexadec-2-enoyl-[acyl-carrier protein] -> nad c Nicotinamide adenine dinucleotide + palmACP c Palmitoyl-ACP (n-C16:0ACP) in the cytosol. h c+nadh c+tpalm2eACP c→nad c+palmACP c (EC 1.3.1.9), encoded by NP_215283 or NP_216000.
- nad c Nicotinamide adenine dinucleotide + h2o c H2O H2O + xan c Xanthine -> h c H+ + nadh c Nicotinamide adenine dinucleotide - reduced + urate c Urate C5H4N4O3 in the cytosol. h2o c+nad c+xan c→h c+nadh c+urate c (EC 1.17.1.4), no gene assigned.
- mthgxl c Methylglyoxal + h c H+ + nadph c Nicotinamide adenine dinucleotide phosphate - reduced -> nadp c Nicotinamide adenine dinucleotide phosphate + acetol c Acetol cytosol in the cytosol. h c+mthgxl c+nadph c→acetol c+nadp c, encoded by NP_217373 or NP_217601 or NP_218002 or NP_215442 or NP_218047 or YP_177905 or NP_217561 or NP_216457 or NP_215366 or NP_217025 or NP_218076 or NP_215761 or NP_216378 or NP_217487 or NP_216814 or NP_215999 or NP_216060 or NP_215284 or NP_215201 or NP_215283 or NP_216230 or NP_216645 or NP_217573 or NP_215660 or NP_215866 or NP_216444 or NP_216381 or NP_217740 or NP_218065 or NP_218066 or NP_217266 or NP_216518.
- 3 nadp c Nicotinamide adenine dinucleotide phosphate + 3 h2o c H2O H2O + slnt c Selenite -> 4 h c H+ + 3 nadph c Nicotinamide adenine dinucleotide phosphate - reduced + sel c Selenate in the cytosol. 3.0h2o c+3.0nadp c+slnt c→4.0h c+3.0nadph c+sel c, encoded by NP_216907.
- h c H+ + nadph c Nicotinamide adenine dinucleotide phosphate - reduced + hpyr c Hydroxypyruvate -> glyc R c (R)-Glycerate + nadp c Nicotinamide adenine dinucleotide phosphate in the cytosol. h c+hpyr c+nadph c→glyc R c+nadp c (EC 1.1.1.79, 1.1.1.81), encoded by NP_215242.
- h c H+ + nadph c Nicotinamide adenine dinucleotide phosphate - reduced + 3ooctACP c 3-Oxooctanoyl-[acyl-carrier protein] <-> 3hoctACP c (R)-3-Hydroxyoctanoyl-[acyl-carrier protein] + nadp c Nicotinamide adenine dinucleotide phosphate in the cytosol. 3ooctACP c+h c+nadph c⇌3hoctACP c+nadp c (EC 1.1.1.100, 2.3.1.86, 2.3.1.85), encoded by NP_215279 or NP_217373 or NP_215999 or NP_215442 or NP_218047 or NP_215201 or YP_177905 or NP_215283 or NP_216230 or NP_215660 or NP_215866 or NP_216457 or NP_216444 or NP_218065 or NP_218076 or NP_218066 or NP_214662 or NP_217266 or NP_216518.
- 2 h c H+ + nadph c Nicotinamide adenine dinucleotide phosphate - reduced + menecyart c 24-Methylenecycloartanol + 2 o2 c O2 O2 <-> for c Formate + cyeuol c Cycloeucalenol + nadp c Nicotinamide adenine dinucleotide phosphate + 2 h2o c H2O H2O in the cytosol. 2.0h c+nadph c+2.0o2 c+menecyart c⇌for c+2.0h2o c+nadp c+cyeuol c, no gene assigned.
- for c Formate + nad c Nicotinamide adenine dinucleotide -> nadh c Nicotinamide adenine dinucleotide - reduced + co2 c CO2 CO2 in the cytosol. for c+nad c→co2 c+nadh c (EC 1.2.1.2), encoded by NP_217416.
- quin c Quinate + nad c Nicotinamide adenine dinucleotide <-> 2 h c H+ + nadh c Nicotinamide adenine dinucleotide - reduced + 3dhq c 3-Dehydroquinate in the cytosol. nad c+quin c⇌3dhq c+2.0h c+nadh c (EC 1.1.1.282, 1.1.1.24), encoded by NP_217068.
- 3dhq c 3-Dehydroquinate -> 3dhsk c 3-Dehydroshikimate + h2o c H2O H2O in the cytosol. 3dhq c→3dhsk c+h2o c (EC 4.2.1.10), encoded by NP_217053.
- 3dhsk c 3-Dehydroshikimate + h c H+ + nadph c Nicotinamide adenine dinucleotide phosphate - reduced <-> nadp c Nicotinamide adenine dinucleotide phosphate + skm c Shikimate in the cytosol. 3dhsk c+h c+nadph c⇌nadp c+skm c (EC 1.1.1.282, 1.1.1.25), encoded by NP_217068.
- nadp c Nicotinamide adenine dinucleotide phosphate + ser L c L-Serine <-> h c H+ + nadph c Nicotinamide adenine dinucleotide phosphate - reduced + 2amsa c 2-Aminomalonate semialdehyde in the cytosol. nadp c+ser L c⇌2amsa c+h c+nadph c (EC 1.1.1.276), encoded by NP_215279 or NP_215366 or NP_217025 or NP_218047 or NP_216398 or NP_217266 or NP_214998.
- nadp c Nicotinamide adenine dinucleotide phosphate + ser D c D-Serine <-> h c H+ + nadph c Nicotinamide adenine dinucleotide phosphate - reduced + 2amsa c 2-Aminomalonate semialdehyde in the cytosol. nadp c+ser D c⇌2amsa c+h c+nadph c, encoded by NP_215279 or NP_215366 or NP_217025 or NP_218047 or NP_216398 or NP_217266 or NP_214998.
- 5 h c H+ + 3 nadph c Nicotinamide adenine dinucleotide phosphate - reduced + so3 c Sulfite -> 3 nadp c Nicotinamide adenine dinucleotide phosphate + h2s c Hydrogen sulfide + 3 h2o c H2O H2O in the cytosol. 5.0h c+3.0nadph c+so3 c→3.0h2o c+h2s c+3.0nadp c (EC 1.8.1.2), encoded by NP_216907.
- h2s c Hydrogen sulfide + 2 o2 c O2 O2 -> 2 h c H+ + so4 c Sulfate in the cytosol. h2s c+2.0o2 c→2.0h c+so4 c, no gene assigned.
- co2 c CO2 CO2 + h2o c H2O H2O <-> h c H+ + hco3 c Bicarbonate in the cytosol. co2 c+h2o c⇌h c+hco3 c (EC 4.2.1.1), encoded by NP_218105 or NP_217790.
- h c H+ + 25drapp c 2,5-Diamino-6-(ribosylamino)-4-(3H)-pyrimidinone 5'-phosphate + h2o c H2O H2O -> 5apru c 5-Amino-6-(5'-phosphoribosylamino)uracil + nh4 c Ammonium in the cytosol. 25drapp c+h c+h2o c→5apru c+nh4 c (EC 3.5.4.26), encoded by NP_215925.
- h c H+ + nadph c Nicotinamide adenine dinucleotide phosphate - reduced + 5apru c 5-Amino-6-(5'-phosphoribosylamino)uracil -> nadp c Nicotinamide adenine dinucleotide phosphate + 5aprbu c 5-Amino-6-(5'-phosphoribitylamino)uracil in the cytosol. 5apru c+h c+nadph c→5aprbu c+nadp c (EC 1.1.1.193), encoded by NP_215925.
- 5aprbu c 5-Amino-6-(5'-phosphoribitylamino)uracil + h2o c H2O H2O -> pi c Phosphate + 4r5au c 4-(1-D-Ribitylamino)-5-aminouracil in the cytosol. 5aprbu c+h2o c→4r5au c+pi c (EC 3.1.3.104), no gene assigned.
- db4p c 3,4-dihydroxy-2-butanone 4-phosphate + 4r5au c 4-(1-D-Ribitylamino)-5-aminouracil -> pi c Phosphate + dmlz c 6,7-Dimethyl-8-(1-D-ribityl)lumazine + 2 h2o c H2O H2O in the cytosol. 4r5au c+db4p c→dmlz c+2.0h2o c+pi c (EC 2.5.1.78, 2.5.1.9), encoded by NP_215928 or NP_215932.
- 2 dmlz c 6,7-Dimethyl-8-(1-D-ribityl)lumazine -> ribflv c Riboflavin C17H20N4O6 + 4r5au c 4-(1-D-Ribitylamino)-5-aminouracil in the cytosol. 2.0dmlz c→4r5au c+ribflv c (EC 2.5.1.9), encoded by NP_215928.
- h c H+ + nadph c Nicotinamide adenine dinucleotide phosphate - reduced + ribflv c Riboflavin C17H20N4O6 -> rbflvrd c Reduced riboflavin + nadp c Nicotinamide adenine dinucleotide phosphate in the cytosol. h c+nadph c+ribflv c→nadp c+rbflvrd c (EC 1.5.1.30, 1.5.1.41), no gene assigned.
- nadp c Nicotinamide adenine dinucleotide phosphate + mal L c L-Malate -> nadph c Nicotinamide adenine dinucleotide phosphate - reduced + co2 c CO2 CO2 + pyr c Pyruvate in the cytosol. mal L c+nadp c→co2 c+nadph c+pyr c (EC 1.1.1.40), encoded by NP_216848.
- 8 nadph c Nicotinamide adenine dinucleotide phosphate - reduced + 4 malACP c Malonyl-[acyl-carrier protein] + propacp c Propanoyl-ACP -> 4 co2 c CO2 CO2 + 4 ACP c Acyl carrier protein + 8 nadp c Nicotinamide adenine dinucleotide phosphate + undacp c Undecanoyl-ACP in the cytosol. 4.0malACP c+8.0nadph c+propacp c→4.0ACP c+4.0co2 c+8.0nadp c+undacp c, encoded by NP_217373 or NP_215999 or NP_215442 or NP_218047 or NP_215201 or YP_177905 or NP_215283 or NP_216230 or NP_215660 or NP_214756 or NP_214998 or NP_215866 or NP_216457 or NP_216444 or NP_218065 or NP_218076 or NP_218066 or NP_217266 or NP_216518.
- hom L c L-Homoserine + nadp c Nicotinamide adenine dinucleotide phosphate <-> h c H+ + nadph c Nicotinamide adenine dinucleotide phosphate - reduced + aspsa c L-Aspartate 4-semialdehyde in the cytosol. hom L c+nadp c⇌aspsa c+h c+nadph c (EC 1.1.1.3), encoded by NP_215810.
- h c H+ + nadh c Nicotinamide adenine dinucleotide - reduced + aspsa c L-Aspartate 4-semialdehyde <-> hom L c L-Homoserine + nad c Nicotinamide adenine dinucleotide in the cytosol. aspsa c+h c+nadh c⇌hom L c+nad c (EC 1.1.1.3), encoded by NP_215810.
- hom L c L-Homoserine + atp c ATP C10H12N5O13P3 -> adp c ADP C10H12N5O10P2 + h c H+ + phom c O-Phospho-L-homoserine in the cytosol. atp c+hom L c→adp c+h c+phom c (EC 2.7.1.39), encoded by NP_215527.
- 34dhmald c 3,4-Dihydroxymandelaldehyde + h c H+ + nadh c Nicotinamide adenine dinucleotide - reduced <-> nad c Nicotinamide adenine dinucleotide + 34dhoxpeg c 3,4-Dihydroxyphenylethyleneglycol in the cytosol. h c+nadh c+34dhmald c⇌nad c+34dhoxpeg c (EC 1.1.1.1), encoded by YP_177754 or NP_216775 or YP_177699 or NP_217602.
- thr L c L-Threonine + nad c Nicotinamide adenine dinucleotide -> h c H+ + nadh c Nicotinamide adenine dinucleotide - reduced + 2aobut c L-2-Amino-3-oxobutanoate in the cytosol. nad c+thr L c→2aobut c+h c+nadh c (EC 1.1.1.103), encoded by NP_216411 or NP_216775 or NP_217561 or NP_217602.
- tartr__M_c_Meso Tartaric acid C4H4O6 + nad c Nicotinamide adenine dinucleotide <-> h c H+ + nadh c Nicotinamide adenine dinucleotide - reduced + oxglyc_c_Oxaloglycolate C4H2O6 in the cytosol. nad c+tartr M c⇌h c+nadh c+oxglyc c (EC 1.1.1.93), encoded by NP_217511.
- h c H+ + nadph c Nicotinamide adenine dinucleotide phosphate - reduced + toctd2eACP c Trans-octadec-2-enoyl-[acyl-carrier protein] -> nadp c Nicotinamide adenine dinucleotide phosphate + ocdcaACP c Octadecanoyl-ACP (n-C18:0ACP) in the cytosol. h c+nadph c+toctd2eACP c→nadp c+ocdcaACP c (EC 1.3.1.10), encoded by NP_215283 or NP_216000.
- 4mzym int2 c 4 Methylzymosterol intermediate 2 C28H44O + nadp c Nicotinamide adenine dinucleotide phosphate + 2 h2o c H2O H2O <-> h c H+ + nadph c Nicotinamide adenine dinucleotide phosphate - reduced + 4mzym c 4 methylzymosterol C28H46O + o2 c O2 O2 in the cytosol. 2.0h2o c+nadp c+4mzym int2 c⇌h c+nadph c+o2 c+4mzym c, no gene assigned.
- 2 h c H+ + nadph c Nicotinamide adenine dinucleotide phosphate - reduced + 4mzym c 4 methylzymosterol C28H46O + 2 o2 c O2 O2 <-> for c Formate + nadp c Nicotinamide adenine dinucleotide phosphate + 2 h2o c H2O H2O + zymst c Zymosterol C27H44O in the cytosol. 2.0h c+nadph c+2.0o2 c+4mzym c⇌for c+2.0h2o c+nadp c+zymst c, no gene assigned.
- 2obut c 2-Oxobutanoate + coa c Coenzyme A <-> for c Formate + 2 ppcoa c Propanoyl-CoA in the cytosol. 2obut c+coa c⇌for c+2.0ppcoa c, no gene assigned.
- oxa c Oxalate + forcoa c Formyl-CoA(4-) <-> for c Formate + oxalcoa c Oxalyl-CoA in the cytosol. forcoa c+oxa c⇌for c+oxalcoa c (EC 2.8.3.16), encoded by NP_217789.
- h c H+ + oxalcoa c Oxalyl-CoA -> co2 c CO2 CO2 + forcoa c Formyl-CoA(4-) in the cytosol. h c+oxalcoa c→co2 c+forcoa c (EC 4.1.1.8), encoded by NP_214632 or NP_216336 or YP_177917 or NP_217987.
- oaa c Oxaloacetate + ppcoa c Propanoyl-CoA + h2o c H2O H2O -> h c H+ + 2mcit c 2-Methylcitrate + coa c Coenzyme A in the cytosol. h2o c+oaa c+ppcoa c→2mcit c+coa c+h c (EC 2.3.3.5), encoded by NP_215404 or NP_215647 or NP_215411.
- 2mcit c 2-Methylcitrate -> micit c Methylisocitrate in the cytosol. 2mcit c→micit c, no gene assigned.
- 5 fad c Flavin adenine dinucleotide oxidized + 5 nad c Nicotinamide adenine dinucleotide + atp c ATP C10H12N5O13P3 + dodecacid c Dodecanoic acid + 6 coa c Coenzyme A -> amp c AMP C10H12N5O7P + 6 accoa c Acetyl-CoA + 5 nadh c Nicotinamide adenine dinucleotide - reduced + ppi c Diphosphate + 5 fadh2 c Flavin adenine dinucleotide reduced in the cytosol. atp c+6.0coa c+5.0fad c+5.0nad c+dodecacid c→6.0accoa c+amp c+5.0fadh2 c+5.0nadh c+ppi c, encoded by (NP_217373 and NP_214645 and NP_215487 and YP_177905 and NP_218021 and NP_218022 and NP_215862 and NP_214914 and NP_216457 and NP_217305 and NP_218076 and NP_218077 and NP_217791 and NP_218079 and NP_215266 and NP_215999 and NP_215201 and NP_215283 and NP_215660 and NP_215490 and NP_216195 and NP_217240 and NP_215866 and NP_218060 and NP_218061 and NP_216444 and NP_217016 and NP_218065 and NP_218066 and NP_217266 and NP_216518) or NP_218033 or NP_217347 or NP_214736 or NP_217555 or NP_215490 or NP_217195 or NP_216195 or NP_217240 or NP_218060 or NP_218061 or NP_215586 or NP_217016 or NP_215658 or NP_215587 or NP_215375 or NP_215062 or NP_215657 or NP_218067.
- accoa c Acetyl-CoA + hxcoa c Hexanoyl-CoA (n-C6:0CoA) <-> 3oocoa c 3-Oxooctanoyl-CoA + coa c Coenzyme A in the cytosol. accoa c+hxcoa c⇌3oocoa c+coa c (EC 2.3.1.9), encoded by NP_218073 or NP_218063 or NP_215374 or NP_215839 or NP_214757 or NP_215590.
- h c H+ + nadh c Nicotinamide adenine dinucleotide - reduced + 3oocoa c 3-Oxooctanoyl-CoA <-> nad c Nicotinamide adenine dinucleotide + 3hocoa c (S)-3-Hydroxyoctanoyl-CoA in the cytosol. 3oocoa c+h c+nadh c⇌3hocoa c+nad c (EC 1.1.1.211, 1.1.1.35), encoded by NP_215375.
- nad c Nicotinamide adenine dinucleotide + 3hocoa c (S)-3-Hydroxyoctanoyl-CoA -> h c H+ + nadh c Nicotinamide adenine dinucleotide - reduced + 3oocoa c 3-Oxooctanoyl-CoA in the cytosol. 3hocoa c+nad c→3oocoa c+h c+nadh c (EC 1.1.1.211, 1.1.1.35), encoded by NP_215375.
- 2 h c H+ + prpp c 5-Phospho-alpha-D-ribose 1-diphosphate + quln c Quinolinate -> nicrnt c Nicotinate D-ribonucleotide + co2 c CO2 CO2 + ppi c Diphosphate in the cytosol. 2.0h c+prpp c+quln c→co2 c+nicrnt c+ppi c (EC 2.4.2.19), encoded by NP_216112.
- nicrnt c Nicotinate D-ribonucleotide + dmbzid c 5,6-Dimethylbenzimidazole -> h c H+ + nac c Nicotinate + 5prdmbz c N1-(5-Phospho-alpha-D-ribosyl)-5,6-dimethylbenzimidazole in the cytosol. dmbzid c+nicrnt c→5prdmbz c+h c+nac c (EC 2.4.2.21), encoded by NP_216723.
- 5prdmbz c N1-(5-Phospho-alpha-D-ribosyl)-5,6-dimethylbenzimidazole + h2o c H2O H2O -> pi c Phosphate + rdmbzi c N1-(alpha-D-ribosyl)-5,6-dimethylbenzimidazole in the cytosol. 5prdmbz c+h2o c→pi c+rdmbzi c (EC 3.1.3.73), no gene assigned.
- pi c Phosphate + nadp c Nicotinamide adenine dinucleotide phosphate + aspsa c L-Aspartate 4-semialdehyde <-> 4pasp c 4-Phospho-L-aspartate + h c H+ + nadph c Nicotinamide adenine dinucleotide phosphate - reduced in the cytosol. aspsa c+nadp c+pi c⇌4pasp c+h c+nadph c (EC 1.2.1.11), encoded by NP_218225.
- asp L c L-Aspartate + atp c ATP C10H12N5O13P3 <-> 4pasp c 4-Phospho-L-aspartate + adp c ADP C10H12N5O10P2 in the cytosol. asp L c+atp c⇌4pasp c+adp c (EC 2.7.2.4), encoded by NP_218226.
- nad c Nicotinamide adenine dinucleotide + lac L c L-Lactate <-> h c H+ + nadh c Nicotinamide adenine dinucleotide - reduced + pyr c Pyruvate in the cytosol. lac L c+nad c⇌h c+nadh c+pyr c (EC 1.1.1.27), encoded by NP_216388 or NP_215208.
- 2 h c H+ + 2 nadph c Nicotinamide adenine dinucleotide phosphate - reduced + fol c Folate -> 2 nadp c Nicotinamide adenine dinucleotide phosphate + thf c 5,6,7,8-Tetrahydrofolate in the cytosol. 2.0h c+2.0nadph c+fol c→2.0nadp c+thf c (EC 1.5.1.3), encoded by NP_217279.
- nadp c Nicotinamide adenine dinucleotide phosphate + glyc3p c Glycerol 3-phosphate <-> h c H+ + nadph c Nicotinamide adenine dinucleotide phosphate - reduced + dhap c Dihydroxyacetone phosphate in the cytosol. glyc3p c+nadp c⇌dhap c+h c+nadph c (EC 1.1.1.94), encoded by NP_215078 or NP_217498.
- s17bp c Sedoheptulose 1,7-bisphosphate <-> dhap c Dihydroxyacetone phosphate + e4p c D-Erythrose 4-phosphate in the cytosol. s17bp c⇌dhap c+e4p c (EC 4.1.2.13), encoded by NP_214877.
- mqn7_c_Menaquinone 7 C46H64O2 + glyc3p c Glycerol 3-phosphate <-> mql7_c_Menaquinol 7 C46H66O2 + dhap c Dihydroxyacetone phosphate in the cytosol. glyc3p c+mqn7 c⇌dhap c+mql7 c, encoded by NP_216765.
- iasp c Iminoaspartate + dhap c Dihydroxyacetone phosphate -> pi c Phosphate + 2 h2o c H2O H2O + quln c Quinolinate in the cytosol. dhap c+iasp c→2.0h2o c+pi c+quln c (EC 2.5.1.72), encoded by NP_216110.
- dhap c Dihydroxyacetone phosphate <-> g3p c Glyceraldehyde 3-phosphate in the cytosol. dhap c⇌g3p c (EC 5.3.1.1), encoded by NP_215954.
- fdp c D-Fructose 1,6-bisphosphate <-> g3p c Glyceraldehyde 3-phosphate + dhap c Dihydroxyacetone phosphate in the cytosol. fdp c⇌dhap c+g3p c (EC 4.1.2.13), encoded by NP_214877.
- 2dh3dgal6p c 2-Dehydro-3-deoxy-D-galactonate 6-phosphate <-> g3p c Glyceraldehyde 3-phosphate + pyr c Pyruvate in the cytosol. 2dh3dgal6p c⇌g3p c+pyr c (EC 4.1.2.55, 4.1.2.21), no gene assigned.
- xu5p D c D-Xylulose 5-phosphate + e4p c D-Erythrose 4-phosphate <-> g3p c Glyceraldehyde 3-phosphate + f6p c D-Fructose 6-phosphate in the cytosol. e4p c+xu5p D c⇌f6p c+g3p c (EC 2.2.1.1), encoded by NP_215965.
- f6p c D-Fructose 6-phosphate + gln L c L-Glutamine -> gam6p c D-Glucosamine 6-phosphate + glu L c L-Glutamate in the cytosol. f6p c+gln L c→gam6p c+glu L c (EC 2.6.1.16), encoded by NP_217953.
- gam1p c D-Glucosamine 1-phosphate <-> gam6p c D-Glucosamine 6-phosphate in the cytosol. gam1p c⇌gam6p c (EC 5.4.2.10), encoded by NP_217774 or NP_217825 or NP_217958.
- glu D c D-Glutamate <-> glu L c L-Glutamate in the cytosol. glu D c⇌glu L c (EC 5.1.1.3), encoded by NP_215854.
- akg c 2-Oxoglutarate + acorn c N2-Acetyl-L-ornithine <-> glu L c L-Glutamate + acg5sa c N-Acetyl-L-glutamate 5-semialdehyde in the cytosol. acorn c+akg c⇌acg5sa c+glu L c (EC 2.6.1.11), encoded by NP_216171 or NP_216084 or NP_217105 or NP_217807 or NP_217846.
- glu L c L-Glutamate + atp c ATP C10H12N5O13P3 -> adp c ADP C10H12N5O10P2 + glu5p c L-Glutamate 5-phosphate in the cytosol. atp c+glu L c→adp c+glu5p c (EC 2.7.2.11), encoded by NP_216955.
- glu5p c L-Glutamate 5-phosphate + h c H+ + nadph c Nicotinamide adenine dinucleotide phosphate - reduced -> pi c Phosphate + nadp c Nicotinamide adenine dinucleotide phosphate + glu5sa c L-Glutamate 5-semialdehyde in the cytosol. glu5p c+h c+nadph c→glu5sa c+nadp c+pi c (EC 1.2.1.41), encoded by NP_216943.
- glu5sa c L-Glutamate 5-semialdehyde -> h c H+ + 1pyr5c c 1-Pyrroline-5-carboxylate + h2o c H2O H2O in the cytosol. glu5sa c→1pyr5c c+h c+h2o c, no gene assigned.
- 2 h c H+ + nadh c Nicotinamide adenine dinucleotide - reduced + 1pyr5c c 1-Pyrroline-5-carboxylate -> pro L c L-Proline + nad c Nicotinamide adenine dinucleotide in the cytosol. 1pyr5c c+2.0h c+nadh c→nad c+pro L c (EC 1.5.1.2, 1.5.99.8), encoded by NP_215014.
- nad c Nicotinamide adenine dinucleotide + dscl c Dihydrosirohydrochlorin -> h c H+ + nadh c Nicotinamide adenine dinucleotide - reduced + scl c Sirohydrochlorin in the cytosol. dscl c+nad c→h c+nadh c+scl c (EC 1.3.1.76), encoded by NP_215025.
- h c H+ + nadh c Nicotinamide adenine dinucleotide - reduced + t3c5ddeceACP c Trans-3-cis-5-dodecenoyl-[acyl-carrier protein] -> nad c Nicotinamide adenine dinucleotide + cddec5eACP c Cis-dodec-5-enoyl-[acyl-carrier protein] (n-C12:1) in the cytosol. h c+nadh c+t3c5ddeceACP c→cddec5eACP c+nad c (EC 1.3.1.9), encoded by NP_215283 or NP_216000.
- h c H+ + malACP c Malonyl-[acyl-carrier protein] + cddec5eACP c Cis-dodec-5-enoyl-[acyl-carrier protein] (n-C12:1) -> co2 c CO2 CO2 + ACP c Acyl carrier protein + 3ocmrs7eACP c 3-oxo-cis-myristol-7-eoyl-[acyl-carrier protein] in the cytosol. cddec5eACP c+h c+malACP c→3ocmrs7eACP c+ACP c+co2 c (EC 2.3.1.41), encoded by NP_216761 or NP_216762.
- h c H+ + nadph c Nicotinamide adenine dinucleotide phosphate - reduced + 3ocmrs7eACP c 3-oxo-cis-myristol-7-eoyl-[acyl-carrier protein] -> 3hcmrs7eACP c (R)-3-hydroxy-cis-myristol-7-eoyl-[acyl-carrier protein] + nadp c Nicotinamide adenine dinucleotide phosphate in the cytosol. 3ocmrs7eACP c+h c+nadph c→3hcmrs7eACP c+nadp c (EC 1.1.1.100), encoded by NP_215279 or NP_217373 or NP_215999 or NP_215442 or NP_218047 or NP_215201 or YP_177905 or NP_215283 or NP_216230 or NP_215660 or NP_215866 or NP_216457 or NP_216444 or NP_218065 or NP_218076 or NP_218066 or NP_214662 or NP_217266 or NP_216518.
- nadp c Nicotinamide adenine dinucleotide phosphate + 1pyr5c c 1-Pyrroline-5-carboxylate + 2 h2o c H2O H2O -> h c H+ + nadh c Nicotinamide adenine dinucleotide - reduced + glu L c L-Glutamate in the cytosol. 1pyr5c c+2.0h2o c+nadp c→glu L c+h c+nadh c, no gene assigned.
- glu L c L-Glutamate + 2kmb c 2-keto-4-methylthiobutyrate -> akg c 2-Oxoglutarate + met L c L-Methionine in the cytosol. glu L c+2kmb c→akg c+met L c (EC 2.6.1.57, 2.6.1.5), no gene assigned.
- akg c 2-Oxoglutarate + taur c Taurine C2H7NO3S + o2 c O2 O2 -> h c H+ + co2 c CO2 CO2 + succ c Succinate + so3 c Sulfite + aacald c Aminoacetaldehyde in the cytosol. akg c+o2 c+taur c→aacald c+co2 c+h c+so3 c+succ c (EC 1.14.11.17), encoded by NP_217923 or NP_214611.
- mmtsa c (S)-Methylmalonate semialdehyde + nad c Nicotinamide adenine dinucleotide + h2o c H2O H2O <-> 2 h c H+ + nadh c Nicotinamide adenine dinucleotide - reduced + mmal c Methylmalonate C4H4O4 in the cytosol. h2o c+nad c+mmtsa c⇌2.0h c+nadh c+mmal c, no gene assigned.
- h c H+ + nadh c Nicotinamide adenine dinucleotide - reduced + toct2eACP c Trans-Oct-2-enoyl-[acyl-carrier protein] -> ocACP c Octanoyl-ACP (n-C8:0ACP) + nad c Nicotinamide adenine dinucleotide in the cytosol. h c+nadh c+toct2eACP c→nad c+ocACP c, encoded by NP_215283 or NP_216000.
- n4abutn c N4 Acetylaminobutanal C6H11NO2 + nad c Nicotinamide adenine dinucleotide + h2o c H2O H2O -> 2 h c H+ + nadh c Nicotinamide adenine dinucleotide - reduced + 4aabutn c 4 Acetamidobutanoate C6H10NO3 in the cytosol. h2o c+nad c+n4abutn c→2.0h c+nadh c+4aabutn c (EC 1.2.1.3), encoded by NP_215267 or YP_177953 or NP_214972 or NP_215703 or NP_214737 or NP_215282 or NP_214748 or NP_216247 or NP_217374.